# Cardiolipin Biosynthesis CL(i-14:0/i-12:0/i-12:0/i-21:0) (SMP0061770, PW062722)

Organism: Homo sapiens
Category: Disease

## Description
Cardiolipin (CL) is an important component of the inner mitochondrial membrane where it constitutes about 20% of the total lipid composition. It is essential for the optimal function of numerous enzymes that are involved in mitochondrial energy metabolism. (Wikipedia) Cardiolipin biosynthesis occurs mainly in the mitochondria, but there also exists an alternative synthesis route for CDP-diacylglycerol that takes place in the endoplasmic reticulum. This second route may supplement this pathway. All membrane-localized enzymes are coloured dark green in the image. First, dihydroxyacetone phosphate (or glycerone phosphate) from glycolysis is used by the cytosolic enzyme glycerol-3-phosphate dehydrogenase [NAD(+)] to synthesize sn-glycerol 3-phosphate. Second, the mitochondrial outer membrane enzyme glycerol-3-phosphate acyltransferase esterifies an acyl-group to the sn-1 position of sn-glycerol 3-phosphate to form 1-acyl-sn-glycerol 3-phosphate (lysophosphatidic acid or LPA). Third, the enzyme 1-acyl-sn-glycerol-3-phosphate acyltransferase converts LPA into phosphatidic acid (PA or 1,2-diacyl-sn-glycerol 3-phosphate) by esterifying an acyl-group to the sn-2 position of the glycerol backbone. PA is then transferred to the inner mitochondrial membrane to continue cardiolipin synthesis. Fourth, magnesium-dependent phosphatidate cytidylyltransferase catalyzes the conversion of PA into CDP-diacylglycerol. Fifth, CDP-diacylglycerol--glycerol-3-phosphate 3-phosphatidyltransferase synthesizes phosphatidylglycerophosphate (PGP). Sixth, phosphatidylglycerophosphatase and protein-tyrosine phosphatase dephosphorylates PGP to form phosphatidylglycerol (PG). Last, cardiolipin synthase catalyzes the synthesis of cardiolipin by transferring a phosphatidyl group from a second CDP-diacylglycerol to PG. It requires a divalent metal cation cofactor. Newly synthesized cardiolipins undergo remodeling, a process carried out by the enzyme tafazzin. A mutated tafazzin gene disrupts this post-synthetic remodeling and causes Barth syndrome (BTHS), an X-linked human disease (PMID: 16973164). BTHS patients seem to lack acyl specificity and consequently, many potential cardiolipin species can exist (PMID: 16226238).

## Proteins
Phosphatidate cytidylyltransferase 2 (CDS2, O95674); Cardiolipin synthase (CRLS1, Q9UJA2); CDP-diacylglycerol--glycerol-3-phosphate 3-phosphatidyltransferase, mitochondrial (PGS1, Q32NB8); Glycerol-3-phosphate acyltransferase 1, mitochondrial (GPAM, Q9HCL2); Glycerol-3-phosphate dehydrogenase [NAD(+)], cytoplasmic (GPD1, P21695); Phosphatidylglycerophosphatase and protein-tyrosine phosphatase 1 (PTPMT1, Q8WUK0); 1-acyl-sn-glycerol-3-phosphate acyltransferase epsilon (AGPAT5, Q9NUQ2)

## Metabolites
CDP-DG(i-12:0/i-21:0); CDP-DG(i-14:0/i-12:0); CL(i-14:0/i-12:0/i-12:0/i-21:0); Coenzyme A; Cytidine monophosphate; Cytidine triphosphate; Dihydroxyacetone phosphate; Glycerol 3-phosphate; Hydrogen Ion; Isododecanoyl-CoA; Isotetradecanoyl-CoA; LPA(i-14:0/0:0); NAD; NADH; PA(i-14:0/i-12:0); PG(i-14:0/i-12:0); PGP(i-14:0/i-12:0); Phosphate; Pyrophosphate; Water

## Reactions
1. NADH + Dihydroxyacetone phosphate + Hydrogen Ion => NAD + Glycerol 3-phosphate; enzyme: Glycerol-3-phosphate dehydrogenase [NAD(+)], cytoplasmic (GPD1)
2. Isotetradecanoyl-CoA + Glycerol 3-phosphate => Coenzyme A + LPA(i-14:0/0:0); enzyme: Glycerol-3-phosphate acyltransferase 1, mitochondrial (GPAM)
3. LPA(i-14:0/0:0) + Isododecanoyl-CoA => Coenzyme A + PA(i-14:0/i-12:0); enzyme: 1-acyl-sn-glycerol-3-phosphate acyltransferase epsilon (AGPAT5)
4. PA(i-14:0/i-12:0) + Cytidine triphosphate => CDP-DG(i-14:0/i-12:0) + Pyrophosphate; enzyme: Phosphatidate cytidylyltransferase 2 (CDS2); EC 2.7.7.41
5. CDP-DG(i-14:0/i-12:0) + Glycerol 3-phosphate => Cytidine monophosphate + PGP(i-14:0/i-12:0); enzyme: CDP-diacylglycerol--glycerol-3-phosphate 3-phosphatidyltransferase, mitochondrial (PGS1); EC 2.7.8.5
6. Water + PGP(i-14:0/i-12:0) => PG(i-14:0/i-12:0) + Phosphate; enzyme: Phosphatidylglycerophosphatase and protein-tyrosine phosphatase 1 (PTPMT1)
7. PG(i-14:0/i-12:0) + CDP-DG(i-12:0/i-21:0) => Cytidine monophosphate + CL(i-14:0/i-12:0/i-12:0/i-21:0); enzyme: Cardiolipin synthase (CRLS1)

## Linked pathways
Glycolysis via Dihydroxyacetone phosphate

## References
PMID 16678169, PMID 21173190, PMID 22409430, PMID 18238778, PMID 16460752, PMID 24549054, PMID 7772607, PMID 14702039, PMID 17974005